AGORA2 Escherichia coli EC1845: Fluorobenzoate degradation
Organism: Escherichia coli EC1845
3 reactions and 1 gene.

1. 3-fluorocyclohexadiene-cis,cis-1,2-diol-1-carboxylate:NAD+oxidoreductase (decarboxylating) (3FCHDCOR)
   3-Fluorocyclohexadiene-cis,cis-1,2-diol-1-carboxylate + NAD+ -> 3-Fluorocatechol + CO2 + NADH  (cytosol)
   Genes: WP_000347633.1

2. 4-fluorocyclohexadiene-cis,cis-1,2-diol-1-carboxylate:NAD+oxidoreductase (decarboxylating) (4FCHDCOR)
   4-Fluorocyclohexadiene-cis,cis-1,2-diol-1-carboxylate + NAD+ <-> 4-Fluorocatechol + CO2 + NADH  (cytosol)
   Genes: WP_000347633.1

3. 5-Fluorocyclohexadiene-cis,cis-1,2-diol-1-carboxylate:NAD+oxidoreductase (decarboxylating) (5FCHDCOR)
   5-Fluorocyclohexadiene-cis,cis-1,2-diol-1-carboxylate + NAD+ <-> 4-Fluorocatechol + CO2 + NADH  (cytosol)
   Genes: WP_000347633.1